tetrahydromethanopterin biosynthesis in an organism or community that the file does not name
Subsystem of GCA_025148125.1 (dienerlab/2026_strain_course), a genome-scale metabolic model of an organism or community that the file does not name. It holds 3 reactions and 1 gene.

1. 2-amino-4-hydroxy-6-(D-erythro-1,2,3-trihydroxypropyl)-7,8-dihydropteridine glycolaldehyde-lyase, EC 4.1.2.25
   Dihydroneopterin -> Glycolaldehyde + 6-hydroxymethyl dihydropterin  (cytosol)
   Genes: CP102267_1_1356

2. ATP:2-amino-4-hydroxy-6-hydroxymethyl-7,8-dihydropteridine 6'-pyrophosphotransferase, EC 2.7.6.3
   ATP + 6-hydroxymethyl dihydropterin -> H+ + AMP + 2-Amino-4-hydroxy-6-hydroxymethyl-7-8-dihydropteridinediphosphate  (cytosol)
   Genes: CP102267_1_1356

3. 2-amino-4-hydroxy-6-hydroxymethyldihydropteridine diphosphokinase, EC 2.7.6.3
   ATP + 2-amino-6-[1-hydroxyethyl]-7-methyl-7,8-dihydropterin -> 2 H+ + AMP + [1-(2-amino-7-methyl-4-oxo-7,8-dihydro-3H-pteridin-6-yl)]ethyl diphosphate  (cytosol)
   Genes: CP102267_1_1356